Sulfur metabolism in Vibrio vulnificus YJ016
Subsystem of Vibrio vulnificus YJ016 (ModelSEED/ProjectNotebooks), a genome-scale metabolic model of Vibrio vulnificus YJ016. It holds 3 reactions and 4 genes.
The model file names no subsystems; reactions are grouped by the subsystem or pathway that their identifiers have in BiGG, VMH, KEGG or MetaCyc, so a group may be only a fragment of its pathway.

1. thiosulfate:cyanide sulfurtranserase, EC 2.8.1.1
   HCN + H2S2O3 ⇌ Thiocyanate + Sulfite  (cytosol)
   Genes: peg_5176

2. hydrogen-sulfide:NADP+ oxidoreductase, EC 1.8.1.2, 1.8.2.2
   4 H+ + 3 NADPH + Sulfite → H2S + 3 H2O + 3 NADP  (cytosol)
   Genes: peg_3032 and peg_3033

3. adenosine 3',5'-bisphosphate,sulfite:oxidized-thioredoxin oxidoreductase, EC 1.8.4.8
   3-phosphoadenylylsulfate + trdrd → trdox + Adenosine 3-5-bisphosphate + Sulfite  (cytosol)
   Genes: peg_5279